EMBL GEMs Clostridium botulinum B str Eklund 17B NRP: genome-scale metabolic model of Clostridium botulinum B str Eklund 17B NRP
Built automatically with CarveMe from the RefSeq genome (Machado et al. 2018, PMID 30192979).

The model has 1384 reactions, 1029 metabolites and 675 genes. Metabolites by compartment: cytosol 721, extracellular space 159, periplasm 149.
The model file names no subsystems; reactions are grouped by the subsystem or pathway that their identifiers have in BiGG, VMH, KEGG or MetaCyc, so a group may be only a fragment of its pathway.

Subsystems (reactions, genes):
- Exchange and demand reactions: 162, 0
- Cell Envelope Biosynthesis: 102, 43
- Glycerophospholipid metabolism: 101, 13
- Cofactor and Prosthetic Group Biosynthesis: 93, 66
- Nucleotide Salvage Pathway: 93, 62
- Transport, Inner Membrane: 91, 40
- Alternate Carbon Metabolism: 82, 74
- Transport: 77, 95
- Transport, Outer Membrane Porin: 60, 1
- Lipopolysaccharide Biosynthesis / Recycling: 49, 8
- Membrane Lipid Metabolism: 43, 15
- Transport, extracellular: 35, 17
- Arginine and proline metabolism: 22, 20
- Inorganic Ion Transport and Metabolism: 22, 15
- Purine and Pyrimidine Biosynthesis: 21, 22
- Glycolysis / Gluconeogenesis: 19, 27
- Reactions with no subsystem: 17, 15
- Valine, leucine, and isoleucine metabolism: 15, 14
- Tyrosine, Tryptophan, and Phenylalanine Metabolism: 15, 16
- Methionine Metabolism: 14, 10
- Cysteine Metabolism: 13, 13
- Threonine and Lysine Metabolism: 13, 16
- Transport, Outer Membrane: 10, 1
- Carbohydrates and related molecules: 10, 6
- Pentose phosphate pathway: 9, 13
- Folate Metabolism: 9, 6
- Murein Recycling: 8, 5
- Citric Acid Cycle: 8, 5
- Alanine and Aspartate Metabolism: 7, 9
- Nitrogen metabolism: 7, 8
- Aromatic Compound degradation: 6, 1
- Pyruvate metabolism: 6, 15
- Pyrimidine metabolism: 6, 6
- Energy Metabolism: 6, 9
- Glycine and Serine Metabolism: 6, 10
- NAD Metabolism: 6, 7
- Aromatic Compounds Degradation, B Ketoadipate pathway: 5, 1
- Central Metabolism: 4, 7
- Lipids: 4, 2
- Murein Biosynthesis: 4, 5
- Nucleotide Metabolism: 4, 4
- Amino acids and related molecules: 4, 3
- Sulfur metabolism: 4, 2
- Methylglyoxal Metabolism: 4, 4
- Butanoate metabolism: 4, 5
- Oxidative Phosphorylation: 4, 6
- Amino Acid Metabolism: 4, 4
- Anaplerotic Reactions: 4, 4
- Riboflavin metabolism: 3, 3
- TCA cycle: 3, 2
- Folate biosynthesis: 3, 0
- Fatty Acid Metabolism: 3, 0
- Fructose and mannose metabolism: 3, 5
- Fatty Acid Degradation: 2, 2
- Vitamins and Cofactor Biosynthesis: 2, 2
- 1 2 Propanediol Catabolism: 2, 2
- Other Amino Acid Metabolism: 2, 2
- cyanophycin metabolism: 2, 2
- Glycerolipid metabolism: 2, 5
- Glutamate metabolism: 2, 2
- Glyoxylate and dicarboxylate metabolism: 2, 3
- Nitrite metabolism: 2, 2
- Starch and sucrose metabolism: 2, 3
- Sugar Metabolism: 2, 0
- Biomass and maintenance functions: 2, 5
- Nitrate Reduction Pathway: 2, 3
- Glycogen and sucrose metabolism: 2, 1
- Benzoate degradation: 1, 1
- Vitamins & Cofactor Biosynthesis: 1, 1
- Propanoate metabolism: 1, 0
- IMP Biosynthesis: 1, 1
- ATP-driven transport: 1, 3
- Alternate Carbon and Nitrogen source, Amines and Polyamines Metabolism: 1, 0
- Coenzymes and prosthetic groups: 1, 1
- Cellulose Metabolism: 1, 1
- Pyrimidine catabolism: 1, 1
- Galactose metabolism: 1, 1
- Glyoxylate Metabolism: 1, 1
- Nicotinate and nicotinamide metabolism: 1, 1
- Purine metabolism: 1, 1
- Arabinogalactan biosynthesis: 1, 0
- Redox Metabolism: 1, 1
- Histidine metabolism: 1, 3
- Starch metabolism: 1, 1
- Raffinose Metabolism: 1, 1
- Pentose and glucuronate interconversions: 1, 1
- Secondary transporters: 1, 0
- Alanine, aspartate and glutamate metabolism: 1, 1
- Oxidoreduction of electron transfer metabolites: 1, 1
- Lipopolysaccharide biosynthesis: 1, 1
- Cofactor and Prosthetic Group Metabolism: 1, 3
- Thiamine metabolism: 1, 1
- Tryptophan metabolism: 1, 3
- Aminosugar metabolism: 1, 3
- UREA CYCLE: 1, 0
- Nucleotides and nucleic acids: 1, 0

Biomass reaction Biomass reaction: 0.000215957 10-Formyltetrahydrofolate + 0.497466 L-Alanine + 0.000215957 S-Adenosyl-L-methionine + 0.286451 L-Arginine + 0.233442 L-Asparagine + 0.233442 L-Aspartate + 52.4155 ATP + 0.00504062 Calcium + 0.00504062 Chloride + 0.000557809 Coenzyme A + 9.68419e-05 Co2+ + 0.129292 CTP + 0.000686609 Cu2+ + 0.0886878 L-Cysteine + 0.0253397 DATP + 0.0261638 DCTP + 0.0261638 DGTP + 0.0253397 DTTP + 0.000215957 Flavin adenine dinucleotide oxidized + 0.00650293 Fe2+ + 0.00756142 Fe3+ + 0.254849 L-Glutamine + 0.254849 L-Glutamate + 0.59329 Glycine + 0.208303 GTP + 47.0666 H2O + 0.0917461 L-Histidine + 0.281354 L-Isoleucine + 0.189029 Potassium + 0.436303 L-Leucine + 0.332324 L-Lysine + 0.148832 L-Methionine + 0.00840103 Magnesium + 0.000215957 5,10-Methylenetetrahydrofolate + 0.000669178 Mn2+ + 9.68419e-05 Menaquinol 8 + 0.00177318 Nicotinamide adenine dinucleotide + 0.000432883 Nicotinamide adenine dinucleotide phosphate + 0.179414 L-Phenylalanine + 0.214074 L-Proline + 0.000215957 Pyridoxal 5'-phosphate + 0.000215957 Riboflavin + 0.208977 L-Serine + 0.004201 Sulfate + 0.000215957 5,6,7,8-Tetrahydrofolate + 0.000215957 Thiamine diphosphate + 0.245675 L-Threonine + 0.0550478 L-Tryptophan + 0.133541 L-Tyrosine + 0.0968419 Undecaprenyl-diphospho-N-acetylmuramoyl-(N-acetylglucosamine)-L-ala-D-glu-meso-2,6-diaminopimeloyl-D-ala-D-ala + 0.139553 UTP + 0.409798 L-Valine + 0.000330231 Zinc => 52.2462 ADP + 52.2462 H+ + 52.242 Phosphate + 0.749462 Diphosphate